Lactobacillus acidophilus strain MN-BM-F01 (Tjmoutinho/Lactobacillus): Streptomycin biosynthesis
Organism: Lactobacillus acidophilus
4 reactions and 5 genes.
The model file names no subsystems; reactions are grouped by the subsystem or pathway that their identifiers have in BiGG, VMH, KEGG or MetaCyc, so a group may be only a fragment of its pathway.

1. dTTP:alpha-D-glucose-1-phosphate thymidylyltransferase (rxn01675_c), EC 2.7.7.24
   Glucose-1-phosphate + TTP <-> PPi + dTDPglucose  (cytosol)
   Genes: 1579__SBML_DOT!SBML_DOT__peg_._1835

2. dTDPglucose 4,6-hydro-lyase (rxn01997_c), EC 4.2.1.46
   dTDPglucose -> H2O + dTDP-4-oxo-6-deoxy-D-glucose  (cytosol)
   Genes: 1579__SBML_DOT!SBML_DOT__peg_._1836

3. ATP:streptomycin 6-phosphotransferase (rxn01593_c), EC 2.7.1.72
   ATP + Streptomycin <-> ADP + Streptomycin 6-phosphate  (cytosol)
   Genes: 1579__SBML_DOT!SBML_DOT__peg_._2021 or 1579__SBML_DOT!SBML_DOT__peg_._2022

4. ATP:D-glucose 6-phosphotransferase (rxn00216_c), EC 2.7.1.1, 2.7.1.2
   ATP + D-Glucose <-> ADP + H+ + D-glucose-6-phosphate  (cytosol)
   Genes: 1579__SBML_DOT!SBML_DOT__peg_._112

Genes: 1579__SBML_DOT!SBML_DOT__peg_._1836, 1579__SBML_DOT!SBML_DOT__peg_._1835, 1579__SBML_DOT!SBML_DOT__peg_._2021, 1579__SBML_DOT!SBML_DOT__peg_._2022, 1579__SBML_DOT!SBML_DOT__peg_._112